A KEGG organism pathway
Organism: Micavibrio aeruginosavorus EPB (Prokaryotes > Bacteria > Bdellovibrionota > Micavibrio)
Genes are placed on KEGG's reference pathway by orthology. The organism may not use every step.
Only part of this genome's gene assignments is listed here.

Reaction sequence 1
(1) UDP => dUDP. dUDP + Thioredoxin disulfide + H2O <=> Thioredoxin + UDP (R02018, EC 1.17.4.1). Catalysed by ribonucleoside-diphosphate reductase alpha chain: A11S_2299; ribonucleoside-diphosphate reductase beta chain: A11S_2305.
(2) dUDP <=> dUTP. ATP + dUDP <=> ADP + dUTP (R02331, EC 2.7.4.6). Catalysed by nucleoside-diphosphate kinase: A11S_1883.
(3) dUTP => dUMP. dUTP + H2O <=> dUMP + Diphosphate (R02100, EC 3.6.1.23). Catalysed by dUTP diphosphatase: A11S_875.
(4) dUMP => dTMP. dUMP + 5,10-Methylenetetrahydrofolate <=> Dihydrofolate + dTMP (R02101, EC 2.1.1.45). Catalysed by thymidylate synthase: A11S_1720, A11S_391.
(5) dTMP => dTDP. ATP + dTMP <=> ADP + dTDP (R02094, EC 2.7.4.9). Catalysed by dTMP kinase: A11S_1201.
(6) dTDP <=> dTTP. ATP + dTDP <=> ADP + dTTP (R02093, EC 2.7.4.6). Catalysed by nucleoside-diphosphate kinase: A11S_1883.

Reaction sequence 2
(1) UMP <=> UDP. ATP + UMP <=> ADP + UDP (R00158, EC 2.7.4.22). Catalysed by uridylate kinase: A11S_1269.
(2) UDP <=> UTP. ATP + UDP <=> ADP + UTP (R00156, EC 2.7.4.6). Catalysed by nucleoside-diphosphate kinase: A11S_1883.
(3) UTP => CTP. ATP + UTP + Ammonia <=> ADP + Orthophosphate + CTP (R00571, EC 6.3.4.2). Catalysed by CTP synthase: A11S_1245. Alternatively: ATP + UTP + L-Glutamine + H2O <=> ADP + Orthophosphate + CTP + L-Glutamate (R00573, EC 6.3.4.2). Catalysed by CTP synthase: A11S_1245.
(4) CTP <=> CDP. ATP + CDP <=> ADP + CTP (R00570, EC 2.7.4.6). Catalysed by nucleoside-diphosphate kinase: A11S_1883.

Reaction sequence 3
(1) ADP => dADP. dADP + Thioredoxin disulfide + H2O <=> Thioredoxin + ADP (R02017, EC 1.17.4.1). Catalysed by ribonucleoside-diphosphate reductase alpha chain: A11S_2299; ribonucleoside-diphosphate reductase beta chain: A11S_2305.
(2) dADP => dATP. ATP + dADP <=> ADP + dATP (R01137, EC 2.7.4.6). Catalysed by nucleoside-diphosphate kinase: A11S_1883.
(3) New starting compound: GDP => dGDP. dGDP + Thioredoxin disulfide + H2O <=> GDP + Thioredoxin (R02019, EC 1.17.4.1). Catalysed by ribonucleoside-diphosphate reductase alpha chain: A11S_2299; ribonucleoside-diphosphate reductase beta chain: A11S_2305.
(4) dGDP => dGTP. ATP + dGDP <=> ADP + dGTP (R01857, EC 2.7.4.6). Catalysed by nucleoside-diphosphate kinase: A11S_1883.
(5) New starting compound: CDP => dCDP. dCDP + Thioredoxin disulfide + H2O <=> Thioredoxin + CDP (R02024, EC 1.17.4.1). Catalysed by ribonucleoside-diphosphate reductase alpha chain: A11S_2299; ribonucleoside-diphosphate reductase beta chain: A11S_2305.
(6) dCDP <=> dCTP. ATP + dCDP <=> ADP + dCTP (R02326, EC 2.7.4.6). Catalysed by nucleoside-diphosphate kinase: A11S_1883.
(7) New starting compound: UDP => dUDP. Reaction R02018 (A11S_2299, A11S_2305), as in step 1 of reaction sequence 1.
(8) dUDP <=> dUTP. Reaction R02331 (A11S_1883), as in step 2 of reaction sequence 1.

Reaction sequence 4
(1) L-Glutamine => Carbamoyl phosphate. 2 ATP + L-Glutamine + HCO3- + H2O <=> 2 ADP + Orthophosphate + L-Glutamate + Carbamoyl phosphate (R00575, EC 6.3.5.5). Catalysed by carbamoyl-phosphate synthase large subunit: A11S_1514; carbamoyl-phosphate synthase small subunit: A11S_1512.
(2) Carbamoyl phosphate => N-Carbamoyl-L-aspartate. Carbamoyl phosphate + L-Aspartate <=> Orthophosphate + N-Carbamoyl-L-aspartate (R01397, EC 2.1.3.2). Catalysed by aspartate carbamoyltransferase catalytic subunit: A11S_1852.
(3) N-Carbamoyl-L-aspartate <=> (S)-Dihydroorotate. (S)-Dihydroorotate + H2O <=> N-Carbamoyl-L-aspartate (R01993, EC 3.5.2.3). Catalysed by dihydroorotase: A11S_151.
(4) (S)-Dihydroorotate <=> Orotate. (S)-Dihydroorotate + Quinone <=> Orotate + Hydroquinone (R01868, EC 1.3.5.2). Catalysed by dihydroorotate dehydrogenase: A11S_656.
(5) Orotate + 5-Phospho-alpha-D-ribose 1-diphosphate <=> Orotidine 5'-phosphate. Orotidine 5'-phosphate + Diphosphate <=> Orotate + 5-Phospho-alpha-D-ribose 1-diphosphate (R01870, EC 2.4.2.10). Catalysed by orotate phosphoribosyltransferase: A11S_1768.
(6) Orotidine 5'-phosphate => UMP. Orotidine 5'-phosphate <=> UMP + CO2 (R00965, EC 4.1.1.23). Catalysed by orotidine-5'-phosphate decarboxylase: A11S_139.

Further reactions
* 3-Oxopropanoate => 3-Hydroxypropanoate. 3-Hydroxypropanoate + NADP+ <=> 3-Oxopropanoate + NADPH + H+ (R09289, EC 1.1.1.-). Catalysed by 3-hydroxypropanoate dehydrogenase: A11S_889.
* Uracil => UMP. UMP + Diphosphate <=> Uracil + 5-Phospho-alpha-D-ribose 1-diphosphate (R00966, EC 2.4.2.9). Catalysed by uracil phosphoribosyltransferase: A11S_295.
* UMP => Uridine. UMP + H2O <=> Uridine + Orthophosphate (R00963, EC 3.1.3.5). Catalysed by 5'-nucleotidase: A11S_1718.
* dUMP => dUDP. ATP + dUMP <=> ADP + dUDP (R02098, EC 2.7.4.9). Catalysed by dTMP kinase: A11S_1201.
* dUMP => Deoxyuridine. dUMP + H2O <=> Deoxyuridine + Orthophosphate (R02102, EC 3.1.3.5). Catalysed by 5'-nucleotidase: A11S_1718.
* Deoxyuridine <=> Uracil. Deoxyuridine + Orthophosphate <=> Uracil + 2-Deoxy-D-ribose 1-phosphate (R02484, EC 2.4.2.4). Catalysed by thymidine phosphorylase: A11S_1741.
* dTMP => Thymidine. dTMP + H2O <=> Thymidine + Orthophosphate (R01569, EC 3.1.3.5). Catalysed by 5'-nucleotidase: A11S_1718.
* Thymidine <=> Thymine + 2-Deoxy-D-ribose 1-phosphate. Thymidine + Orthophosphate <=> Thymine + 2-Deoxy-D-ribose 1-phosphate (R01570, EC 2.4.2.4). Catalysed by thymidine phosphorylase: A11S_1741.
* dTTP => dTMP. dTTP + H2O <=> dTMP + Diphosphate (R11323, EC 3.6.1.9, 3.6.1.-). Catalysed by nucleoside triphosphate diphosphatase: A11S_1208; nucleoside triphosphate pyrophosphatase: A11S_537.
* UTP => UMP. UTP + H2O <=> UMP + Diphosphate (R00662, EC 3.6.1.9, 3.6.1.-). Catalysed by nucleoside triphosphate diphosphatase: A11S_1208; nucleoside triphosphate pyrophosphatase: A11S_537.
* UTP => dUTP. UTP + Formate <=> dUTP + CO2 + H2O (R11635, EC 1.1.98.6). Catalysed by ribonucleoside-triphosphate reductase (formate): A11S_848.
* CTP => CMP. CTP + H2O <=> CMP + Diphosphate (R00515, EC 3.6.1.9, 3.6.1.-). Catalysed by nucleoside triphosphate diphosphatase: A11S_1208; nucleoside triphosphate pyrophosphatase: A11S_537.
* CMP => Cytidine. CMP + H2O <=> Cytidine + Orthophosphate (R00511, EC 3.1.3.5). Catalysed by 5'-nucleotidase: A11S_1718.
* dCMP => Deoxycytidine. dCMP + H2O <=> Deoxycytidine + Orthophosphate (R01664, EC 3.1.3.5). Catalysed by 5'-nucleotidase: A11S_1718.
* 2'-Deoxy-5-hydroxymethylcytidine-5'-diphosphate => 2'-Deoxy-5-hydroxymethylcytidine-5'-triphosphate. 2'-Deoxy-5-hydroxymethylcytidine-5'-diphosphate + ATP <=> 2'-Deoxy-5-hydroxymethylcytidine-5'-triphosphate + ADP (R00139, EC 2.7.4.6). Catalysed by nucleoside-diphosphate kinase: A11S_1883.
* Deoxycytidine => Deoxyuridine. Deoxycytidine + H2O <=> Deoxyuridine + Ammonia (R02485, EC 3.5.4.5). Catalysed by cytidine deaminase: A11S_2319.
* dCTP => dUTP. dCTP + H2O <=> dUTP + Ammonia (R02325, EC 3.5.4.13). Catalysed by dCTP deaminase: A11S_2386.
* Cytidine => Uridine. Cytidine + H2O <=> Uridine + Ammonia (R01878, EC 3.5.4.5). Catalysed by cytidine deaminase: A11S_2319.
* CTP => dCTP. CTP + Formate <=> dCTP + CO2 + H2O (R11636, EC 1.1.98.6). Catalysed by ribonucleoside-triphosphate reductase (formate): A11S_848.
* 2',3'-Cyclic UMP => 3'-UMP. 2',3'-Cyclic UMP + H2O <=> 3'-UMP (R03538, EC 3.1.4.16). Catalysed by 2',3'-cyclic-nucleotide 2'-phosphodiesterase: A11S_1129.
* 2',3'-Cyclic CMP => 3'-CMP. 2',3'-Cyclic CMP + H2O <=> 3'-CMP (R03929, EC 3.1.4.16). Catalysed by 2',3'-cyclic-nucleotide 2'-phosphodiesterase: A11S_1129.

Name of this pathway: Pyrimidine metabolism - Micavibrio aeruginosavorus EPB
KEGG pathway man00240
Class: Metabolism > Nucleotide metabolism

Modules complete in this genome
* Pyrimidine ribonucleotide biosynthesis, UMP => UDP/UTP,CDP/CTP (M00052)
* Deoxyribonucleotide biosynthesis, ADP/GDP/CDP/UDP => dATP/dGTP/dCTP/dUTP (M00053)
* Pyrimidine deoxyribonucleotide biosynthesis, UDP => dTTP (M00938)
